One subsystem of Path2Models BMID000000141961, a genome-scale metabolic model of Methanobacterium sp. (strain AL-21): 1 reaction and 4 genes.
The model assigns no subsystems; reactions are grouped by the KEGG pathway of their KEGG reaction, so a group may be only a fragment of its pathway. Arrows are two-way because the pipeline did not curate directions.

1. UDP-glucose:NAD+ 6-oxidoreductase, EC 1.1.1.22
   H2O + UDP-D-glucose(2-) + 2 NAD(+) <=> 3 H(+) + 2 NADH(2-) + UDP-alpha-D-glucuronate(3-)  (intracellular)
   Genes: Metbo_0903 or MetaCyc_GI5U_893_MONOMER or MetaCyc_GI5U_930_MONOMER or MetaCyc_GI5U_939_MONOMER
   KEGG R00286

Genes: Metbo_0903, MetaCyc_GI5U_893_MONOMER, MetaCyc_GI5U_930_MONOMER, MetaCyc_GI5U_939_MONOMER

Subsystem: Ascorbate and aldarate metabolism